# Metabolic pathways - Roseomonas marmotae (part 4 of 8)
KEGG pathway rmt01100
Organism: Roseomonas marmotae (Prokaryotes > Bacteria > Alphaproteobacteria > Roseomonas)
Genes are placed on KEGG's reference pathway by orthology. The organism may not use every step.
Only part of this genome's gene assignments is listed here.

## Photorespiration (module M00532, partly present)
Step 9: D-Glycerate <=> 3-Phospho-D-glycerate. Reaction R01514.
Step 10: From the product of step 7: Glycine <=> Ammonia. Reaction R01221 (gcvP, IAI58_05680, lpdA, gcvT, gcvH), as in step 4 of module M00621.

## Cobalamin biosynthesis, aerobic, uroporphyrinogen III => precorrin 2 => cobyrinate a,c-diamide (module M00925, partly present)
Step 1: Uroporphyrinogen III <=> Precorrin 2. 2 S-Adenosyl-L-methionine + Uroporphyrinogen III <=> 2 S-Adenosyl-L-homocysteine + Precorrin 2 (R03194, EC 2.1.1.107). Catalysed by uroporphyrin-III C-methyltransferase: cobA (IAI58_02735).
Step 2: Precorrin 2 <=> Precorrin 3A. S-Adenosyl-L-methionine + Precorrin 2 <=> S-Adenosyl-L-homocysteine + Precorrin 3A + H+ (R03948, EC 2.1.1.130). Catalysed by precorrin-2/cobalt-factor-2 C20-methyltransferase: IAI58_02705.
Step 3: Precorrin 3A <=> Precorrin 3B. Precorrin 3A + Oxygen + NADH + H+ <=> Precorrin 3B + NAD+ + H2O (R05217, EC 1.14.13.83). Catalysed by precorrin-3B synthase: cobG (IAI58_02695).
Step 4: Precorrin 3B <=> Precorrin 4. S-Adenosyl-L-methionine + Precorrin 3B <=> S-Adenosyl-L-homocysteine + Precorrin 4 (R05180, EC 2.1.1.131). Catalysed by precorrin-3B C17-methyltransferase / cobalt-factor III methyltransferase: cobJ (IAI58_02710).
Step 5: Precorrin 4 <=> Precorrin 5. S-Adenosyl-L-methionine + Precorrin 4 <=> S-Adenosyl-L-homocysteine + Precorrin 5 (R05181, EC 2.1.1.133). Catalysed by precorrin-4/cobalt-precorrin-4 C11-methyltransferase: cobM (IAI58_02725).
Step 6: Precorrin 5 <=> Precorrin 6X. Reaction R05219.
Step 7: Precorrin 6X <=> Precorrin 6Y. Precorrin 6Y + NADP+ <=> Precorrin 6X + NADPH + H+ (R05150, EC 1.3.1.54). Catalysed by precorrin-6A/cobalt-precorrin-6A reductase: IAI58_02715.
Step 8: Precorrin 6Y <=> Precorrin 8X. Reaction R05149.
Step 9: Precorrin 8X <=> Hydrogenobyrinate (R05177, EC 5.4.99.61). Catalysed by precorrin-8X/cobalt-precorrin-8 methylmutase: IAI58_02700.
Step 10: Hydrogenobyrinate <=> Hydrogenobyrinate a,c diamide. Hydrogenobyrinate + 2 L-Glutamine + 2 ATP + 2 H2O <=> Hydrogenobyrinate a,c diamide + 2 Orthophosphate + 2 L-Glutamate + 2 ADP (R05224, EC 6.3.5.9). Catalysed by cobyrinic acid a,c-diamide synthase: IAI58_02740.
Step 11: Hydrogenobyrinate a,c diamide <=> Cob(II)yrinate a,c diamide. Hydrogenobyrinate a,c diamide + Cobalt ion + ATP + H2O <=> Cob(II)yrinate a,c diamide + Orthophosphate + ADP + H+ (R05227, EC 6.6.1.2). Catalysed by cobaltochelatase CobN: cobN (IAI58_02690); cobaltochelatase CobS: cobS (IAI58_07325); cobaltochelatase CobT: cobT (IAI58_07320).

## Cobalamin biosynthesis, anaerobic, uroporphyrinogen III => sirohydrochlorin => cobyrinate a,c-diamide (module M00924, partly present)
Step 1: Uroporphyrinogen III <=> Precorrin 2. Reaction R03194 (cobA), as in step 1 of module M00925.
Step 2: Precorrin 2 <=> Sirohydrochlorin. Reaction R03947.
Step 3: Sirohydrochlorin <=> Cobalt-sirohydrochlorin. Reaction R05807.
Step 4: Cobalt-sirohydrochlorin <=> Cobalt-factor III. Cobalt-sirohydrochlorin + S-Adenosyl-L-methionine <=> Cobalt-factor III + S-Adenosyl-L-homocysteine (R05808, EC 2.1.1.151). Catalysed by precorrin-2/cobalt-factor-2 C20-methyltransferase: IAI58_02705.
Step 5: Cobalt-factor III <=> Cobalt-precorrin 4. S-Adenosyl-L-methionine + Cobalt-factor III + Reduced acceptor <=> S-Adenosyl-L-homocysteine + Cobalt-precorrin 4 + Acceptor (R11580, EC 2.1.1.272). Catalysed by precorrin-3B C17-methyltransferase / cobalt-factor III methyltransferase: cobJ.
Step 6: Cobalt-precorrin 4 <=> Cobalt-precorrin 5A. Cobalt-precorrin 4 + S-Adenosyl-L-methionine <=> Cobalt-precorrin 5A + S-Adenosyl-L-homocysteine (R05810, EC 2.1.1.271). Catalysed by precorrin-4/cobalt-precorrin-4 C11-methyltransferase: cobM.
Step 7: Cobalt-precorrin 5A <=> Cobalt-precorrin 5B. Cobalt-precorrin 5A + H2O <=> Cobalt-precorrin 5B + Acetaldehyde (R07772, EC 3.7.1.12). Catalysed by cobalt-precorrin 5A hydrolase: IAI58_02720.
Step 8: Cobalt-precorrin 5B <=> Cobalt-precorrin 6. Cobalt-precorrin 5B + S-Adenosyl-L-methionine <=> Cobalt-precorrin 6 + S-Adenosyl-L-homocysteine (R07773, EC 2.1.1.195). Catalysed by cobalt-precorrin-5B (C1)-methyltransferase: IAI58_02730.
Step 9: Cobalt-precorrin 6 <=> Cobalt-dihydro-precorrin 6. Cobalt-precorrin 6 + NADH + H+ <=> Cobalt-dihydro-precorrin 6 + NAD+ (R05812, EC 1.3.1.106). Catalysed by precorrin-6A/cobalt-precorrin-6A reductase: IAI58_02715.
Step 10: Cobalt-dihydro-precorrin 6 <=> Cobalt-precorrin 7. Reaction R07774.
Step 11: Cobalt-precorrin 7 <=> Cobalt-precorrin 8. Reaction R07775.
Step 12: Cobalt-precorrin 8 <=> Cobyrinate (R05814, EC 5.4.99.60). Catalysed by precorrin-8X/cobalt-precorrin-8 methylmutase: IAI58_02700.
Step 13: Cobyrinate <=> Cob(II)yrinate a,c diamide. Cobyrinate + 2 L-Glutamine + 2 ATP + 2 H2O <=> Cob(II)yrinate a,c diamide + 2 L-Glutamate + 2 ADP + 2 Orthophosphate (R05815, EC 6.3.5.11). Catalysed by cobyrinic acid a,c-diamide synthase: IAI58_02740.

## Riboflavin biosynthesis, plants and bacteria, GTP => riboflavin/FMN/FAD (module M00125, partly present)
Step 1: GTP <=> 2,5-Diamino-6-(5-phospho-D-ribosylamino)pyrimidin-4(3H)-one. GTP + 4 H2O <=> Formate + 2,5-Diamino-6-(5-phospho-D-ribosylamino)pyrimidin-4(3H)-one + 2 Orthophosphate (R00425, EC 3.5.4.25). Catalysed by GTP cyclohydrolase II: ribA (IAI58_04195); 3,4-dihydroxy 2-butanone 4-phosphate synthase / GTP cyclohydrolase II: ribB (IAI58_10120).
Step 2: 2,5-Diamino-6-(5-phospho-D-ribosylamino)pyrimidin-4(3H)-one <=> 5-Amino-6-(5'-phosphoribosylamino)uracil. 2,5-Diamino-6-(5-phospho-D-ribosylamino)pyrimidin-4(3H)-one + H2O <=> 5-Amino-6-(5'-phosphoribosylamino)uracil + Ammonia (R03459, EC 3.5.4.26). Catalysed by diaminohydroxyphosphoribosylaminopyrimidine deaminase / 5-amino-6-(5-phosphoribosylamino)uracil reductase: ribD (IAI58_10110).
Step 3: 5-Amino-6-(5'-phosphoribosylamino)uracil <=> 5-Amino-6-(5'-phospho-D-ribitylamino)uracil. 5-Amino-6-(5'-phospho-D-ribitylamino)uracil + NADP+ <=> 5-Amino-6-(5'-phosphoribosylamino)uracil + NADPH + H+ (R03458, EC 1.1.1.193). Catalysed by diaminohydroxyphosphoribosylaminopyrimidine deaminase / 5-amino-6-(5-phosphoribosylamino)uracil reductase: ribD.
Step 4: 5-Amino-6-(5'-phospho-D-ribitylamino)uracil <=> 5-Amino-6-(1-D-ribitylamino)uracil. Reaction R07280.
Step 5: New starting compound: D-Ribulose 5-phosphate <=> L-3,4-Dihydroxybutan-2-one 4-phosphate. D-Ribulose 5-phosphate <=> L-3,4-Dihydroxybutan-2-one 4-phosphate + Formate (R07281, EC 4.1.99.12). Catalysed by 3,4-dihydroxy 2-butanone 4-phosphate synthase / GTP cyclohydrolase II: ribB.
Step 6: 5-Amino-6-(1-D-ribitylamino)uracil + L-3,4-Dihydroxybutan-2-one 4-phosphate <=> 6,7-Dimethyl-8-(D-ribityl)lumazine. 5-Amino-6-(1-D-ribitylamino)uracil + L-3,4-Dihydroxybutan-2-one 4-phosphate <=> 6,7-Dimethyl-8-(D-ribityl)lumazine + 2 H2O + Orthophosphate (R04457, EC 2.5.1.78). Catalysed by 6,7-dimethyl-8-ribityllumazine synthase: ribH (IAI58_10125).
Step 7: 6,7-Dimethyl-8-(D-ribityl)lumazine <=> Riboflavin. 2 6,7-Dimethyl-8-(D-ribityl)lumazine <=> Riboflavin + 5-Amino-6-(1-D-ribitylamino)uracil (R00066, EC 2.5.1.9). Catalysed by riboflavin synthase: IAI58_10115.
Step 8: Riboflavin <=> FMN. ATP + Riboflavin <=> ADP + FMN (R00549, EC 2.7.1.26). Catalysed by riboflavin kinase / FMN adenylyltransferase: IAI58_06345.
Step 9: FMN <=> FAD. ATP + FMN <=> Diphosphate + FAD (R00161, EC 2.7.7.2). Catalysed by riboflavin kinase / FMN adenylyltransferase: IAI58_06345.

## Methionine salvage pathway (module M00034, partly present)
Step 1: L-Methionine <=> S-Adenosyl-L-methionine. Orthophosphate + Diphosphate + S-Adenosyl-L-methionine <=> ATP + L-Methionine + H2O (R00177, EC 2.5.1.6). Catalysed by S-adenosylmethionine synthetase: IAI58_01435.
Step 2: S-Adenosyl-L-methionine <=> S-Adenosylmethioninamine. S-Adenosyl-L-methionine + H+ <=> S-Adenosylmethioninamine + CO2 (R00178, EC 4.1.1.50). Catalysed by S-adenosylmethionine decarboxylase: speD (IAI58_12760).
Step 3: S-Adenosylmethioninamine <=> 5'-Methylthioadenosine. S-Adenosylmethioninamine + Putrescine <=> 5'-Methylthioadenosine + Spermidine (R01920, EC 2.5.1.16). Catalysed by spermidine synthase: speE (IAI58_12755).
Step 4: 5'-Methylthioadenosine <=> 5-Methylthio-D-ribose. Reaction R01401.
Step 5: 5-Methylthio-D-ribose <=> S-Methyl-5-thio-D-ribose 1-phosphate. Reaction R04143.
  Alternative to steps 4-5: 5'-Methylthioadenosine <=> S-Methyl-5-thio-D-ribose 1-phosphate. 5'-Methylthioadenosine + Orthophosphate <=> Adenine + S-Methyl-5-thio-D-ribose 1-phosphate (R01402, EC 2.4.2.28). Catalysed by 5'-methylthioadenosine phosphorylase: IAI58_14525; purine-nucleoside/S-methyl-5'-thioadenosine phosphorylase / adenosine deaminase: pgeF.
Step 6: S-Methyl-5-thio-D-ribose 1-phosphate <=> S-Methyl-5-thio-D-ribulose 1-phosphate (R04420, EC 5.3.1.23). Catalysed by methylthioribose-1-phosphate isomerase: mtnA (IAI58_08230).
Step 7: S-Methyl-5-thio-D-ribulose 1-phosphate <=> 2,3-Diketo-5-methylthiopentyl-1-phosphate. S-Methyl-5-thio-D-ribulose 1-phosphate <=> 2,3-Diketo-5-methylthiopentyl-1-phosphate + H2O (R07392, EC 4.2.1.109). Catalysed by methylthioribulose-1-phosphate dehydratase: IAI58_00025.
Step 8: 2,3-Diketo-5-methylthiopentyl-1-phosphate <=> 2-Hydroxy-3-keto-5-methylthiopentenyl-1-phosphate. Reaction R07393.
Step 9: 2-Hydroxy-3-keto-5-methylthiopentenyl-1-phosphate <=> 1,2-Dihydroxy-5-(methylthio)pent-1-en-3-one. Reaction R07394.
  Alternative to steps 8-9: 2,3-Diketo-5-methylthiopentyl-1-phosphate <=> 1,2-Dihydroxy-5-(methylthio)pent-1-en-3-one. 2,3-Diketo-5-methylthiopentyl-1-phosphate + H2O <=> 1,2-Dihydroxy-5-(methylthio)pent-1-en-3-one + Orthophosphate (R07395, EC 3.1.3.77). Catalysed by enolase-phosphatase E1: mtnC (IAI58_00035).
Step 10: 1,2-Dihydroxy-5-(methylthio)pent-1-en-3-one <=> 4-Methylthio-2-oxobutanoic acid. 1,2-Dihydroxy-5-(methylthio)pent-1-en-3-one + Oxygen <=> 4-Methylthio-2-oxobutanoic acid + Formate (R07364, EC 1.13.11.54). Catalysed by 1,2-dihydroxy-3-keto-5-methylthiopentene dioxygenase: IAI58_00030.
Step 11: 4-Methylthio-2-oxobutanoic acid => L-Methionine. Reaction R07396 or R12507.

## Leucine degradation, leucine => acetoacetate + acetyl-CoA (module M00036, partly present)
Step 1: L-Leucine <=> 4-Methyl-2-oxopentanoate. L-Leucine + 2-Oxoglutarate <=> 4-Methyl-2-oxopentanoate + L-Glutamate (R01090, EC 2.6.1.42). Catalysed by branched-chain amino acid aminotransferase: IAI58_00380, IAI58_09200.
Step 2: 4-Methyl-2-oxopentanoate + Enzyme N6-(lipoyl)lysine => [Dihydrolipoyllysine-residue (2-methylpropanoyl)transferase] S-(3-methylbutanoyl)dihydrolipoyllysine. 4-Methyl-2-oxopentanoate + Thiamin diphosphate <=> 3-Methyl-1-hydroxybutyl-ThPP + CO2 (R07601, EC 1.2.4.4). Catalysed by 2-oxoisovalerate dehydrogenase E1 component: IAI58_14680. Then: 3-Methyl-1-hydroxybutyl-ThPP + Enzyme N6-(lipoyl)lysine <=> [Dihydrolipoyllysine-residue (2-methylpropanoyl)transferase] S-(3-methylbutanoyl)dihydrolipoyllysine + Thiamin diphosphate (R07602, EC 1.2.4.4). Catalysed by 2-oxoisovalerate dehydrogenase E1 component: IAI58_14680.
Step 3: [Dihydrolipoyllysine-residue (2-methylpropanoyl)transferase] S-(3-methylbutanoyl)dihydrolipoyllysine <=> 3-Methylbutanoyl-CoA + Enzyme N6-(dihydrolipoyl)lysine. Reaction R04097.
Step 4: Enzyme N6-(dihydrolipoyl)lysine <=> Enzyme N6-(lipoyl)lysine. Reaction R07618 (IAI58_05680, lpdA), as in step 6 of module M00009.
Step 5: From the product of step 3: 3-Methylbutanoyl-CoA <=> 3-Methylcrotonyl-CoA. 3-Methylbutanoyl-CoA + FAD <=> 3-Methylcrotonyl-CoA + FADH2 (R04095, EC 1.3.8.4, 1.3.8.7). Catalysed by acyl-CoA dehydrogenase: IAI58_04055; isovaleryl-CoA dehydrogenase: IAI58_03700.
Step 6: 3-Methylcrotonyl-CoA <=> 3-Methylglutaconyl-CoA. ATP + 3-Methylcrotonyl-CoA + HCO3- <=> ADP + Orthophosphate + 3-Methylglutaconyl-CoA (R04138, EC 6.4.1.4). Catalysed by 3-methylcrotonyl-CoA carboxylase alpha subunit: IAI58_16200; 3-methylcrotonyl-CoA carboxylase beta subunit: IAI58_16190.
Step 7: 3-Methylglutaconyl-CoA <=> (S)-3-Hydroxy-3-methylglutaryl-CoA. (S)-3-Hydroxy-3-methylglutaryl-CoA <=> 3-Methylglutaconyl-CoA + H2O (R02085, EC 4.2.1.18). Catalysed by methylglutaconyl-CoA hydratase: IAI58_16195.
Step 8: (S)-3-Hydroxy-3-methylglutaryl-CoA <=> Acetoacetate. (S)-3-Hydroxy-3-methylglutaryl-CoA <=> Acetyl-CoA + Acetoacetate (R01360, EC 4.1.3.4). Catalysed by hydroxymethylglutaryl-CoA lyase: IAI58_06135, IAI58_16205.

## Heme biosynthesis, plants and bacteria, glutamate => heme (module M00121, partly present)
Step 1: L-Glutamate <=> L-Glutamyl-tRNA(Glu). tRNA(Glu) + L-Glutamate + ATP <=> L-Glutamyl-tRNA(Glu) + Diphosphate + AMP (R05578, EC 6.1.1.17). Catalysed by glutamyl-tRNA synthetase: IAI58_09255, IAI58_10395.
Step 2: L-Glutamyl-tRNA(Glu) <=> (S)-4-Amino-5-oxopentanoate. Reaction R04109.
Step 3: (S)-4-Amino-5-oxopentanoate <=> 5-Aminolevulinate. Reaction R02272.
Step 4: 5-Aminolevulinate <=> Porphobilinogen. 2 5-Aminolevulinate <=> Porphobilinogen + 2 H2O (R00036, EC 4.2.1.24). Catalysed by porphobilinogen synthase: hemB (IAI58_10085).
Step 5: Porphobilinogen <=> Hydroxymethylbilane. 4 Porphobilinogen + H2O <=> Hydroxymethylbilane + 4 Ammonia (R00084, EC 2.5.1.61). Catalysed by hydroxymethylbilane synthase: hemC (IAI58_07640), hemC (IAI58_08715).
Step 6: Hydroxymethylbilane <=> Uroporphyrinogen III. Hydroxymethylbilane <=> Uroporphyrinogen III + H2O (R03165, EC 4.2.1.75). Catalysed by uroporphyrinogen-III synthase: IAI58_07645.
Step 7: Uroporphyrinogen III <=> Coproporphyrinogen III. Uroporphyrinogen III <=> Coproporphyrinogen III + 4 CO2 (R03197, EC 4.1.1.37). Catalysed by uroporphyrinogen decarboxylase: IAI58_02920.
Step 8: Coproporphyrinogen III <=> Protoporphyrinogen IX. Coproporphyrinogen III + Oxygen <=> Protoporphyrinogen IX + 2 CO2 + 2 H2O (R03220, EC 1.3.3.3). Catalysed by coproporphyrinogen III oxidase: hemF (IAI58_14545). Alternatively: Coproporphyrinogen III + 2 S-Adenosyl-L-methionine <=> Protoporphyrinogen IX + 2 CO2 + 2 L-Methionine + 2 5'-Deoxyadenosine (R06895, EC 1.3.98.3). Catalysed by oxygen-independent coproporphyrinogen III oxidase: hemN (IAI58_12615).
Step 9: Protoporphyrinogen IX <=> Protoporphyrin. Reaction R03222 or R09489 or R12605.
Step 10: Protoporphyrin <=> Heme. Protoporphyrin + Fe2+ <=> Heme + 2 H+ (R00310, EC 4.98.1.1). Catalysed by protoporphyrin/coproporphyrin ferrochelatase: hemH (IAI58_01455), IAI58_08710.

## C5 isoprenoid biosynthesis, non-mevalonate pathway (module M00096, partly present)
Step 1: D-Glyceraldehyde 3-phosphate + Pyruvate <=> 1-Deoxy-D-xylulose 5-phosphate. Pyruvate + D-Glyceraldehyde 3-phosphate <=> 1-Deoxy-D-xylulose 5-phosphate + CO2 (R05636, EC 2.2.1.7). Catalysed by 1-deoxy-D-xylulose-5-phosphate synthase: IAI58_01890.
Step 2: 1-Deoxy-D-xylulose 5-phosphate <=> 2-C-Methyl-D-erythritol 4-phosphate. 2-C-Methyl-D-erythritol 4-phosphate + NADP+ <=> 1-Deoxy-D-xylulose 5-phosphate + NADPH + H+ (R05688, EC 1.1.1.267). Catalysed by 1-deoxy-D-xylulose-5-phosphate reductoisomerase: IAI58_09870.
Step 3: 2-C-Methyl-D-erythritol 4-phosphate <=> 4-(Cytidine 5'-diphospho)-2-C-methyl-D-erythritol. 2-C-Methyl-D-erythritol 4-phosphate + CTP <=> 4-(Cytidine 5'-diphospho)-2-C-methyl-D-erythritol + Diphosphate (R05633, EC 2.7.7.60). Catalysed by 2-C-methyl-D-erythritol 4-phosphate cytidylyltransferase / 2-C-methyl-D-erythritol 2,4-cyclodiphosphate synthase: IAI58_11170.
Step 4: 4-(Cytidine 5'-diphospho)-2-C-methyl-D-erythritol <=> 2-Phospho-4-(cytidine 5'-diphospho)-2-C-methyl-D-erythritol. 4-(Cytidine 5'-diphospho)-2-C-methyl-D-erythritol + ATP <=> 2-Phospho-4-(cytidine 5'-diphospho)-2-C-methyl-D-erythritol + ADP (R05634, EC 2.7.1.148). Catalysed by 4-diphosphocytidyl-2-C-methyl-D-erythritol kinase: IAI58_05975.
Step 5: 2-Phospho-4-(cytidine 5'-diphospho)-2-C-methyl-D-erythritol <=> 2-C-Methyl-D-erythritol 2,4-cyclodiphosphate. 2-Phospho-4-(cytidine 5'-diphospho)-2-C-methyl-D-erythritol <=> 2-C-Methyl-D-erythritol 2,4-cyclodiphosphate + CMP (R05637, EC 4.6.1.12). Catalysed by 2-C-methyl-D-erythritol 4-phosphate cytidylyltransferase / 2-C-methyl-D-erythritol 2,4-cyclodiphosphate synthase: IAI58_11170.
Step 6: 2-C-Methyl-D-erythritol 2,4-cyclodiphosphate <=> 1-Hydroxy-2-methyl-2-butenyl 4-diphosphate. 2-C-Methyl-D-erythritol 2,4-cyclodiphosphate + 2 Reduced ferredoxin <=> 1-Hydroxy-2-methyl-2-butenyl 4-diphosphate + H2O + 2 Oxidized ferredoxin (R08689, EC 1.17.7.1). Catalysed by (E)-4-hydroxy-3-methylbut-2-enyl-diphosphate synthase: ispG (IAI58_09645). Alternatively: 1-Hydroxy-2-methyl-2-butenyl 4-diphosphate + H2O + Oxidized flavodoxin <=> 2-C-Methyl-D-erythritol 2,4-cyclodiphosphate + Reduced flavodoxin (R10859, EC 1.17.7.3). Catalysed by (E)-4-hydroxy-3-methylbut-2-enyl-diphosphate synthase: ispG.
Step 7: 1-Hydroxy-2-methyl-2-butenyl 4-diphosphate <=> Isopentenyl diphosphate. 1-Hydroxy-2-methyl-2-butenyl 4-diphosphate + 2 Reduced ferredoxin + 2 H+ <=> Isopentenyl diphosphate + 2 Oxidized ferredoxin + H2O (R05884, EC 1.17.7.4). Catalysed by 4-hydroxy-3-methylbut-2-en-1-yl diphosphate reductase: ispH (IAI58_15010), ispH (IAI58_18610).
Step 8: Isopentenyl diphosphate <=> Dimethylallyl diphosphate. Reaction R01123.

## Pimeloyl-ACP biosynthesis, BioC-BioH pathway, malonyl-ACP => pimeloyl-ACP (module M00572, partly present)
Step 1: Malonyl-[acyl-carrier protein] <=> Malonyl-[acp] methyl ester. Reaction R09543.
Step 2: Malonyl-[acp] methyl ester <=> 3-Ketoglutaryl-[acp] methyl ester. Malonyl-[acp] methyl ester + Malonyl-[acyl-carrier protein] <=> 3-Ketoglutaryl-[acp] methyl ester + CO2 + Acyl-carrier protein (R10115, EC 2.3.1.179). Catalysed by 3-oxoacyl-[acyl-carrier-protein] synthase II: fabF.
Step 3: 3-Ketoglutaryl-[acp] methyl ester <=> 3-Hydroxyglutaryl-[acp] methyl ester. 3-Ketoglutaryl-[acp] methyl ester + NADPH + H+ <=> 3-Hydroxyglutaryl-[acp] methyl ester + NADP+ (R10116, EC 1.1.1.100). Catalysed by 3-oxoacyl-[acyl-carrier protein] reductase: IAI58_03765, IAI58_04025, fabG, IAI58_08375, IAI58_09395, IAI58_18475, IAI58_19940, IAI58_20295, IAI58_22180.
Step 4: 3-Hydroxyglutaryl-[acp] methyl ester <=> Enoylglutaryl-[acp] methyl ester. 3-Hydroxyglutaryl-[acp] methyl ester <=> Enoylglutaryl-[acp] methyl ester + H2O (R10117, EC 4.2.1.59). Catalysed by 3-hydroxyacyl-[acyl-carrier-protein] dehydratase: fabZ.
Step 5: Enoylglutaryl-[acp] methyl ester <=> Glutaryl-[acp] methyl ester. Enoylglutaryl-[acp] methyl ester + NADPH + H+ <=> Glutaryl-[acp] methyl ester + NADP+ (R10118, EC 1.3.1.10). Catalysed by enoyl-[acyl-carrier protein] reductase I: fabI.
Step 6: Glutaryl-[acp] methyl ester <=> 3-Ketopimeloyl-[acp] methyl ester. Glutaryl-[acp] methyl ester + Malonyl-[acyl-carrier protein] <=> 3-Ketopimeloyl-[acp] methyl ester + CO2 + Acyl-carrier protein (R10119, EC 2.3.1.179). Catalysed by 3-oxoacyl-[acyl-carrier-protein] synthase II: fabF.
Step 7: 3-Ketopimeloyl-[acp] methyl ester <=> 3-Hydroxypimeloyl-[acp] methyl ester. 3-Ketopimeloyl-[acp] methyl ester + NADPH + H+ <=> 3-Hydroxypimeloyl-[acp] methyl ester + NADP+ (R10120, EC 1.1.1.100). Catalysed by 3-oxoacyl-[acyl-carrier protein] reductase: IAI58_03765, IAI58_04025, fabG, IAI58_08375, IAI58_09395, IAI58_18475, IAI58_19940, IAI58_20295, IAI58_22180.
Step 8: 3-Hydroxypimeloyl-[acp] methyl ester <=> Enoylpimeloyl-[acp] methyl ester. 3-Hydroxypimeloyl-[acp] methyl ester <=> Enoylpimeloyl-[acp] methyl ester + H2O (R10121, EC 4.2.1.59). Catalysed by 3-hydroxyacyl-[acyl-carrier-protein] dehydratase: fabZ.
Step 9: Enoylpimeloyl-[acp] methyl ester <=> Pimeloyl-[acyl-carrier protein] methyl ester. Enoylpimeloyl-[acp] methyl ester + NADPH + H+ <=> Pimeloyl-[acyl-carrier protein] methyl ester + NADP+ (R10122, EC 1.3.1.10). Catalysed by enoyl-[acyl-carrier protein] reductase I: fabI.
Step 10: Pimeloyl-[acyl-carrier protein] methyl ester <=> Pimeloyl-[acyl-carrier protein]. Reaction R09725.

## Phenylacetate degradation, phenylaxetate => acetyl-CoA/succinyl-CoA (module M00878, partly present)
Step 1: Phenylacetic acid <=> Phenylacetyl-CoA. ATP + Phenylacetic acid + CoA <=> AMP + Diphosphate + Phenylacetyl-CoA (R02539, EC 6.2.1.30). Catalysed by phenylacetate-CoA ligase: paaF (IAI58_14725).
Step 2: Phenylacetyl-CoA <=> 2-(1,2-Epoxy-1,2-dihydrophenyl)acetyl-CoA. Phenylacetyl-CoA + Oxygen + NADPH + H+ <=> 2-(1,2-Epoxy-1,2-dihydrophenyl)acetyl-CoA + H2O + NADP+ (R09838, EC 1.14.13.149). Catalysed by ring-1,2-phenylacetyl-CoA epoxidase subunit PaaA: paaA (IAI58_14755); ring-1,2-phenylacetyl-CoA epoxidase subunit PaaB: paaB (IAI58_14750); ring-1,2-phenylacetyl-CoA epoxidase subunit PaaC: paaC (IAI58_14745); ring-1,2-phenylacetyl-CoA epoxidase subunit PaaD: paaJ (IAI58_14740); ring-1,2-phenylacetyl-CoA epoxidase subunit PaaE: paaK (IAI58_14735).
Step 3: 2-(1,2-Epoxy-1,2-dihydrophenyl)acetyl-CoA <=> 2-Oxepin-2(3H)-ylideneacetyl-CoA (R09837, EC 5.3.3.18). Catalysed by 2-(1,2-epoxy-1,2-dihydrophenyl)acetyl-CoA isomerase: IAI58_14720.
Step 4: 2-Oxepin-2(3H)-ylideneacetyl-CoA <=> 3-Oxo-5,6-dehydrosuberyl-CoA semialdehyde. 2-Oxepin-2(3H)-ylideneacetyl-CoA + H2O <=> 3-Oxo-5,6-dehydrosuberyl-CoA semialdehyde (R09836, EC 3.3.2.12). Catalysed by oxepin-CoA hydrolase / 3-oxo-5,6-dehydrosuberyl-CoA semialdehyde dehydrogenase: paaZ (IAI58_14710).
Step 5: 3-Oxo-5,6-dehydrosuberyl-CoA semialdehyde <=> 3-Oxo-5,6-dehydrosuberyl-CoA. 3-Oxo-5,6-dehydrosuberyl-CoA semialdehyde + NADP+ + H2O <=> 3-Oxo-5,6-dehydrosuberyl-CoA + NADPH + H+ (R09820, EC 1.2.1.91). Catalysed by oxepin-CoA hydrolase / 3-oxo-5,6-dehydrosuberyl-CoA semialdehyde dehydrogenase: paaZ.
Step 6: 3-Oxo-5,6-dehydrosuberyl-CoA <=> 5-Carboxy-2-pentenoyl-CoA. 3-Oxo-5,6-dehydrosuberyl-CoA + CoA <=> 5-Carboxy-2-pentenoyl-CoA + Acetyl-CoA (R09839, EC 2.3.1.223). Catalysed by 2-(1,2-epoxy-1,2-dihydrophenyl)acetyl-CoA isomerase: IAI58_14720.
Step 7: 5-Carboxy-2-pentenoyl-CoA <=> (3S)-3-Hydroxyadipyl-CoA. 5-Carboxy-2-pentenoyl-CoA + H2O <=> (3S)-3-Hydroxyadipyl-CoA (R06942, EC 4.2.1.17). Catalysed by enoyl-CoA hydratase: IAI58_16880.
Step 8: (3S)-3-Hydroxyadipyl-CoA <=> 3-Oxoadipyl-CoA. (3S)-3-Hydroxyadipyl-CoA + NAD+ <=> 3-Oxoadipyl-CoA + NADH + H+ (R06941, EC 1.1.1.157). Catalysed by 3-hydroxybutyryl-CoA dehydrogenase: IAI58_06590.
Step 9: 3-Oxoadipyl-CoA <=> Succinyl-CoA. Reaction R00829.

## De novo pyrimidine biosynthesis, glutamine (+ PRPP) => UMP (module M00051, partly present)
Step 1: L-Glutamine <=> Carbamoyl phosphate. 2 ATP + L-Glutamine + HCO3- + H2O <=> 2 ADP + Orthophosphate + L-Glutamate + Carbamoyl phosphate (R00575, EC 6.3.5.5). Catalysed by carbamoyl-phosphate synthase large subunit: carB (IAI58_07970); carbamoyl-phosphate synthase small subunit: carA (IAI58_07980).
Step 2: Carbamoyl phosphate <=> N-Carbamoyl-L-aspartate. Carbamoyl phosphate + L-Aspartate <=> Orthophosphate + N-Carbamoyl-L-aspartate (R01397, EC 2.1.3.2). Catalysed by aspartate carbamoyltransferase catalytic subunit: IAI58_11675.
Step 3: N-Carbamoyl-L-aspartate <=> (S)-Dihydroorotate. (S)-Dihydroorotate + H2O <=> N-Carbamoyl-L-aspartate (R01993, EC 3.5.2.3). Catalysed by dihydroorotase: IAI58_06755, IAI58_11680.
Step 4: (S)-Dihydroorotate <=> Orotate. (S)-Dihydroorotate + Quinone <=> Orotate + Hydroquinone (R01868, EC 1.3.5.2). Catalysed by dihydroorotate dehydrogenase: IAI58_07055. Alternatively: (S)-Dihydroorotate + NAD+ <=> Orotate + H+ + NADH (R01869, EC 1.3.1.14). Catalysed by dihydroorotate dehydrogenase electron transfer subunit: IAI58_21355; dihydroorotate dehydrogenase (NAD+) catalytic subunit: IAI58_21360.
Step 5: Orotate + 5-Phospho-alpha-D-ribose 1-diphosphate <=> Orotidine 5'-phosphate. Orotidine 5'-phosphate + Diphosphate <=> Orotate + 5-Phospho-alpha-D-ribose 1-diphosphate (R01870, EC 2.4.2.10). Catalysed by orotate phosphoribosyltransferase: IAI58_14780, IAI58_21370.
Step 6: Orotidine 5'-phosphate <=> UMP. Orotidine 5'-phosphate <=> UMP + CO2 (R00965, EC 4.1.1.23). Catalysed by orotidine-5'-phosphate decarboxylase: pyrF (IAI58_00410).

## Shikimate pathway, phosphoenolpyruvate + erythrose-4P => chorismate (module M00022, partly present)
Step 1: Phosphoenolpyruvate + D-Erythrose 4-phosphate <=> 2-Dehydro-3-deoxy-D-arabino-heptonate 7-phosphate. Phosphoenolpyruvate + D-Erythrose 4-phosphate + H2O <=> 2-Dehydro-3-deoxy-D-arabino-heptonate 7-phosphate + Orthophosphate (R01826, EC 2.5.1.54). Catalysed by 3-deoxy-7-phosphoheptulonate synthase: IAI58_09450.
Step 2: 2-Dehydro-3-deoxy-D-arabino-heptonate 7-phosphate <=> 3-Dehydroquinate. 2-Dehydro-3-deoxy-D-arabino-heptonate 7-phosphate <=> 3-Dehydroquinate + Orthophosphate (R03083, EC 4.2.3.4). Catalysed by 3-dehydroquinate synthase: IAI58_07345.
Step 3: 3-Dehydroquinate <=> 3-Dehydroshikimate. 3-Dehydroquinate <=> 3-Dehydroshikimate + H2O (R03084, EC 4.2.1.10). Catalysed by 3-dehydroquinate dehydratase II: aroQ (IAI58_15255).
Step 4: 3-Dehydroshikimate <=> Shikimate. Shikimate + NADP+ <=> 3-Dehydroshikimate + NADPH + H+ (R02413, EC 1.1.1.25). Catalysed by shikimate dehydrogenase: IAI58_02835, IAI58_14445.
Step 5: Shikimate <=> Shikimate 3-phosphate. Reaction R02412.
Step 6: Shikimate 3-phosphate <=> 5-O-(1-Carboxyvinyl)-3-phosphoshikimate. Phosphoenolpyruvate + Shikimate 3-phosphate <=> Orthophosphate + 5-O-(1-Carboxyvinyl)-3-phosphoshikimate (R03460, EC 2.5.1.19). Catalysed by 3-phosphoshikimate 1-carboxyvinyltransferase: aroA (IAI58_02795).
Step 7: 5-O-(1-Carboxyvinyl)-3-phosphoshikimate <=> Chorismate. 5-O-(1-Carboxyvinyl)-3-phosphoshikimate <=> Chorismate + Orthophosphate (R01714, EC 4.2.3.5). Catalysed by chorismate synthase: aroC (IAI58_01865).

## PreQ1 biosynthesis, GTP => 7-Aminomethyl-7-deazaguanine (module M00988, partly present)
Step 1: GTP <=> Formamidopyrimidine nucleoside triphosphate. Reaction R00428 (folE), as in step 1 of module M00126.
Step 2: Formamidopyrimidine nucleoside triphosphate <=> 2,5-Diaminopyrimidine nucleoside triphosphate. Reaction R05046 (folE), as in step 2 of module M00126.
Step 3: 2,5-Diaminopyrimidine nucleoside triphosphate <=> 2,5-Diamino-6-(5'-triphosphoryl-3',4'-trihydroxy-2'-oxopentyl)-amino-4-oxopyrimidine. Reaction R05048 (folE), as in step 3 of module M00126.
Step 4: 2,5-Diamino-6-(5'-triphosphoryl-3',4'-trihydroxy-2'-oxopentyl)-amino-4-oxopyrimidine <=> 7,8-Dihydroneopterin 3'-triphosphate. Reaction R04639 (folE), as in step 4 of module M00126.
Step 5: 7,8-Dihydroneopterin 3'-triphosphate <=> 6-Carboxy-5,6,7,8-tetrahydropterin. Reaction R09959.
Step 6: 6-Carboxy-5,6,7,8-tetrahydropterin <=> 7-Carboxy-7-carbaguanine. Reaction R10002.
Step 7: 7-Carboxy-7-carbaguanine <=> 7-Cyano-7-carbaguanine. 2 ATP + Ammonia + 7-Carboxy-7-carbaguanine <=> 2 AMP + 2 Diphosphate + 7-Cyano-7-carbaguanine (R09978, EC 6.3.4.20). Catalysed by 7-cyano-7-deazaguanine synthase: queC (IAI58_08350).
Step 8: 7-Cyano-7-carbaguanine <=> 7-Aminomethyl-7-carbaguanine. 7-Aminomethyl-7-carbaguanine + 2 NADP+ <=> 7-Cyano-7-carbaguanine + 2 NADPH + 2 H+ (R07605, EC 1.7.1.13). Catalysed by 7-cyano-7-deazaguanine reductase: queF (IAI58_08360).

## NAD biosynthesis, aspartate => quinolinate => NAD (module M00115, partly present)
Step 1: L-Aspartate <=> Iminoaspartate. L-Aspartate + NAD+ <=> Iminoaspartate + NADH + H+ (R07410, EC 1.4.1.21). Catalysed by aspartate dehydrogenase: IAI58_13860, IAI58_15960. Alternatively: L-Aspartate + NADP+ <=> Iminoaspartate + NADPH + H+ (R07407, EC 1.4.1.21). Catalysed by aspartate dehydrogenase: IAI58_13860, IAI58_15960.
Step 2: Iminoaspartate <=> Quinolinate. Reaction R04292.
Step 3: Quinolinate <=> Nicotinate D-ribonucleotide. Reaction R03348.
Step 4: Nicotinate D-ribonucleotide <=> Deamino-NAD+. ATP + Nicotinate D-ribonucleotide <=> Diphosphate + Deamino-NAD+ (R03005, EC 2.7.7.18). Catalysed by nicotinate-nucleotide adenylyltransferase: IAI58_16290.
Step 5: Deamino-NAD+ <=> NAD+. ATP + Deamino-NAD+ + Ammonia <=> AMP + Diphosphate + NAD+ (R00189, EC 6.3.1.5). Catalysed by NAD+ synthase: IAI58_09245. Alternatively: ATP + Deamino-NAD+ + L-Glutamine + H2O <=> AMP + Diphosphate + NAD+ + L-Glutamate (R00257, EC 6.3.5.1). Catalysed by NAD+ synthase (glutamine-hydrolysing): IAI58_21835.

## Thiamine biosynthesis, prokaryotes, AIR (+ DXP/glycine) => TMP/TPP (module M00895, partly present)
Step 1: Sulfur-carrier protein <=> Adenylyl-[sulfur-carrier protein]. Reaction R07459.
Step 2: Adenylyl-[sulfur-carrier protein] <=> Thiocarboxy-[sulfur-carrier protein]. Reaction R07461.
Step 3: New starting compound: Glycine <=> Iminoglycine. Glycine + Oxygen <=> Iminoglycine + Hydrogen peroxide (R07463, EC 1.4.3.19). Catalysed by glycine oxidase: thiO (IAI58_12870).
Step 4: 1-Deoxy-D-xylulose 5-phosphate + Iminoglycine + Thiocarboxy-[sulfur-carrier protein] <=> 2-[(2R,5Z)-2-Carboxy-4-methylthiazol-5(2H)-ylidene]ethyl phosphate. 1-Deoxy-D-xylulose 5-phosphate + Iminoglycine + Thiocarboxy-[sulfur-carrier protein] <=> 2-[(2R,5Z)-2-Carboxy-4-methylthiazol-5(2H)-ylidene]ethyl phosphate + Sulfur-carrier protein + 2 H2O (R10247, EC 2.8.1.10). Catalysed by thiazole synthase: IAI58_12860.
Step 5: 2-[(2R,5Z)-2-Carboxy-4-methylthiazol-5(2H)-ylidene]ethyl phosphate <=> 2-(2-Carboxy-4-methylthiazol-5-yl)ethyl phosphate. Reaction R09977.
Step 6: New starting compound: Aminoimidazole ribotide <=> 4-Amino-2-methyl-5-(phosphooxymethyl)pyrimidine. Reaction R03472.
Step 7: 4-Amino-2-methyl-5-(phosphooxymethyl)pyrimidine <=> 4-Amino-5-hydroxymethyl-2-methylpyrimidine diphosphate. Reaction R04509 (thiD), as in step 3 of module M00899.
Step 8: 4-Amino-5-hydroxymethyl-2-methylpyrimidine diphosphate + 2-(2-Carboxy-4-methylthiazol-5-yl)ethyl phosphate <=> Thiamin monophosphate. 4-Amino-5-hydroxymethyl-2-methylpyrimidine diphosphate + 2-(2-Carboxy-4-methylthiazol-5-yl)ethyl phosphate <=> Thiamin monophosphate + Diphosphate + CO2 (R10712, EC 2.5.1.3). Catalysed by thiamine-phosphate pyrophosphorylase: thiE, IAI58_12855.
Step 9: Thiamin monophosphate <=> Thiamin diphosphate. ATP + Thiamin monophosphate <=> ADP + Thiamin diphosphate (R00617, EC 2.7.4.16). Catalysed by thiamine-monophosphate kinase: thiL (IAI58_10135).

## GABA (gamma-Aminobutyrate) shunt (module M00027, partly present)
Step 1: L-Glutamate <=> 4-Aminobutanoate. Reaction R00261.
